fatty acid salvage in an organism or community that the file does not name
Subsystem of Faecimonas_intestinavium_corn_gapFilled_adapted (ParkinsonLab/Chicken_microbiome), a genome-scale metabolic model of an organism or community that the file does not name. It holds 33 reactions and 1 gene.

1. Butanoate:CoA ligase (AMP-forming), EC 6.2.1.2, 6.2.1.3
   ATP + CoA + Butyrate → PPi + H+ + AMP + Butyryl-CoA  (cytosol)
   Genes: k141_289_4450_6138
   KEGG R01176; MetaNetX MNXR106852

2. Palmitate:CoA ligase (AMP-forming), EC 6.2.1.2, 6.2.1.3
   ATP + CoA + Palmitate → PPi + H+ + AMP + Palmitoyl-CoA  (cytosol)
   Genes: k141_289_4450_6138
   KEGG R01280; MetaNetX MNXR99153

3. FACOAL140(ISO), EC 6.2.1.2, 6.2.1.3
   ATP + CoA + fa1 → PPi + AMP + fa1coa  (cytosol)
   Genes: k141_289_4450_6138

4. FACOAL150(anteiso), EC 6.2.1.2, 6.2.1.3
   ATP + CoA + fa4 → PPi + AMP + fa4coa  (cytosol)
   Genes: k141_289_4450_6138

5. FACOAL150(ISO), EC 6.2.1.2, 6.2.1.3
   ATP + CoA + fa3 → PPi + AMP + fa3coa  (cytosol)
   Genes: k141_289_4450_6138

6. FACOAL160(ISO), EC 6.2.1.2, 6.2.1.3
   ATP + CoA + fa6 → PPi + AMP + fa6coa  (cytosol)
   Genes: k141_289_4450_6138

7. FACOAL170(anteiso), EC 6.2.1.2, 6.2.1.3
   ATP + CoA + fa12 → PPi + AMP + fa12coa  (cytosol)
   Genes: k141_289_4450_6138

8. FACOAL170(ISO), EC 6.2.1.2, 6.2.1.3
   ATP + CoA + fa11 → PPi + AMP + fa11coa  (cytosol)
   Genes: k141_289_4450_6138

9. acyl-coenzyme A ligase, EC 6.2.1.2, 6.2.1.3
   ATP + CoA + Myristic acid → PPi + H+ + AMP + Myristoyl-CoA  (cytosol)
   Genes: k141_289_4450_6138

10. fatty-acid-CoA ligase (decanoate transport via vectoral Co-A coupling), EC 6.2.1.2, 6.2.1.3
   ATP [cytosol] + CoA [cytosol] + H+ [extracellular space] + Decanoate [extracellular space] → PPi [cytosol] + 2 H+ [cytosol] + AMP [cytosol] + Decanoyl-CoA [cytosol]
   Genes: k141_289_4450_6138

11. fatty-acid-CoA ligase (dodecanoate transport via vectoral Co-A coupling), EC 6.2.1.2, 6.2.1.3
   ATP [cytosol] + CoA [cytosol] + H+ [extracellular space] + ddca [extracellular space] → PPi [cytosol] + 2 H+ [cytosol] + AMP [cytosol] + Lauroyl-CoA [cytosol]
   Genes: k141_289_4450_6138

12. fatty-acid-CoA ligase (tetradecanoate transport via vectoral Co-A coupling), EC 6.2.1.2, 6.2.1.3
   ATP [cytosol] + CoA [cytosol] + H+ [extracellular space] + Myristic acid [extracellular space] → PPi [cytosol] + 2 H+ [cytosol] + AMP [cytosol] + Myristoyl-CoA [cytosol]
   Genes: k141_289_4450_6138

13. fatty-acid-CoA ligase (tetradecenoate transport via vectoral Co-A coupling), EC 6.2.1.2, 6.2.1.3
   ATP [cytosol] + CoA [cytosol] + H+ [extracellular space] + tetradecenoate [extracellular space] → PPi [cytosol] + H+ [cytosol] + AMP [cytosol] + Tetradecenoyl-CoA [cytosol]
   Genes: k141_289_4450_6138

14. fatty-acid-CoA ligase (hexadecanoate transport via vectoral Co-A coupling), EC 6.2.1.2, 6.2.1.3
   ATP [cytosol] + CoA [cytosol] + H+ [extracellular space] + Palmitate [extracellular space] → PPi [cytosol] + 2 H+ [cytosol] + AMP [cytosol] + Palmitoyl-CoA [cytosol]
   Genes: k141_289_4450_6138

15. fatty-acid-CoA ligase (hexadecenoate transport via vectoral Co-A coupling), EC 6.2.1.2, 6.2.1.3
   ATP [cytosol] + CoA [cytosol] + H+ [extracellular space] + hexadecenoate [extracellular space] → PPi [cytosol] + H+ [cytosol] + AMP [cytosol] + Hexadecenoyl-CoA [cytosol]
   Genes: k141_289_4450_6138

16. fatty-acid-CoA ligase (octadecanoate transport via vectoral Co-A coupling), EC 6.2.1.2, 6.2.1.3
   ATP [cytosol] + CoA [cytosol] + H+ [extracellular space] + ocdca [extracellular space] → PPi [cytosol] + 2 H+ [cytosol] + AMP [cytosol] + strcoa [cytosol]
   Genes: k141_289_4450_6138

17. fatty-acid-CoA ligase (octadecenoate transport via vectoral Co-A coupling), EC 6.2.1.2, 6.2.1.3
   ATP [cytosol] + CoA [cytosol] + H+ [extracellular space] + octadecenoate [extracellular space] → PPi [cytosol] + H+ [cytosol] + AMP [cytosol] + Octadecenoyl-CoA [cytosol]
   Genes: k141_289_4450_6138

18. fatty-acid-CoA ligase (hexanoate transport via vectoral Co-A coupling), EC 6.2.1.2, 6.2.1.3
   ATP [cytosol] + CoA [cytosol] + H+ [extracellular space] + Hexanoate [extracellular space] → PPi [cytosol] + 2 H+ [cytosol] + AMP [cytosol] + Hexanoyl-CoA [cytosol]
   Genes: k141_289_4450_6138

19. fatty-acid-CoA ligase (octanoate transport via vectoral Co-A coupling), EC 6.2.1.2, 6.2.1.3
   ATP [cytosol] + CoA [cytosol] + H+ [extracellular space] + octanoate [extracellular space] → PPi [cytosol] + 2 H+ [cytosol] + AMP [cytosol] + Octanoyl-CoA [cytosol]
   Genes: k141_289_4450_6138

20. octanoyl-CoA ligase, EC 6.2.1.2, 6.2.1.3
   ATP + CoA + octanoate → PPi + H+ + AMP + Octanoyl-CoA  (cytosol)
   Genes: k141_289_4450_6138
   MetaNetX MNXR99205

21. fatty-acid--CoA ligase (octadecynoate), EC 6.2.1.2, 6.2.1.3
   ATP + CoA + octadecynoate → PPi + AMP + Octadecynoyl-CoA  (cytosol)
   Genes: k141_289_4450_6138

22. acyl-coenzyme A ligase, EC 6.2.1.2, 6.2.1.3
   ATP + CoA + ocdca → PPi + H+ + AMP + strcoa  (cytosol)
   Genes: k141_289_4450_6138
   MetaNetX MNXR99164

23. acyl-coenzyme A ligase, EC 6.2.1.2, 6.2.1.3
   ATP + CoA + ddca → PPi + H+ + AMP + Lauroyl-CoA  (cytosol)
   Genes: k141_289_4450_6138
   MetaNetX MNXR120051

24. fatty-acid--CoA ligase (decanoate), peroxisomal, EC 6.2.1.2, 6.2.1.3
   ATP + CoA + Decanoate → PPi + H+ + AMP + Decanoyl-CoA  (cytosol)
   Genes: k141_289_4450_6138
   MetaNetX MNXR118203

25. fatty-acid--CoA ligase (Iso-C16:1), EC 6.2.1.2, 6.2.1.3
   ATP + CoA + Fatty acid (Iso-C16:1) ⇌ PPi + H+ + AMP + Iso-C16:1 CoA  (cytosol)
   Genes: k141_289_4450_6138

26. fatty-acid--CoA ligase (anteiso-C17:1), EC 6.2.1.2, 6.2.1.3
   ATP + CoA + Fatty acid (Anteiso-C17:1) ⇌ PPi + H+ + AMP + Anteiso-C17:1 CoA  (cytosol)
   Genes: k141_289_4450_6138

27. fatty-acid--CoA ligase (Iso-C17:1), EC 6.2.1.2, 6.2.1.3
   ATP + CoA + Fatty acid (Iso-C17:1) ⇌ PPi + H+ + AMP + Iso-C17:1 CoA  (cytosol)
   Genes: k141_289_4450_6138

28. fatty-acid--CoA ligase (Iso-C14:0), EC 6.2.1.2, 6.2.1.3
   ATP + CoA + fa1 → PPi + AMP + Iso-C14:0 CoA  (cytosol)
   Genes: k141_289_4450_6138

29. fatty-acid--CoA ligase (anteiso-C15:0), EC 6.2.1.2, 6.2.1.3
   ATP + CoA + fa4 → PPi + AMP + Anteiso-C15:0 CoA  (cytosol)
   Genes: k141_289_4450_6138

30. fatty-acid--CoA ligase (Iso-C15:0), EC 6.2.1.2, 6.2.1.3
   ATP + CoA + fa3 → PPi + AMP + Iso-C15:0 CoA  (cytosol)
   Genes: k141_289_4450_6138

31. fatty-acid--CoA ligase (Iso-C16:0), EC 6.2.1.2, 6.2.1.3
   ATP + CoA + fa6 → PPi + AMP + Iso-C16:0 CoA  (cytosol)
   Genes: k141_289_4450_6138

32. fatty-acid--CoA ligase (Iso-C17:0), EC 6.2.1.2, 6.2.1.3
   ATP + CoA + fa11 → PPi + AMP + Iso-C17:0 CoA  (cytosol)
   Genes: k141_289_4450_6138

33. acyl coa transferase (c18:1(c9)), EC 6.2.1.2, 6.2.1.3
   ATP + CoA + Oleate → PPi + H+ + AMP + cis-octadec-9-enoyl-coa  (cytosol)
   Genes: k141_289_4450_6138
   MetaNetX MNXR122919